One subsystem of AGORA2 Enterococcus faecium UC7251, a genome-scale metabolic model of Enterococcus faecium UC7251, version 2.01: 4 reactions and 11 genes.

1. Malonate decarboxylase, EC 4.1.1.89
   Malonate + H+ → Acetate + CO2  (cytosol)
   Genes: unknown genes and L234_RS05735 and unknown gene and L234_RS05740 and L234_RS05745 and L234_RS05730

2. Trimetaphosphate hydrolase
   H2O + Trimetaphosphate ⇌ H+ + triphosphate(5-)  (cytosol)
   Genes: WP_002328232.1

3. triphosphoribosyl-dephospho-CoA synthase
   ATP + Dephospho-CoA + H+ ⇌ Adenine + 2-(5-triphosphoribosyl)-3-dephospho-CoA  (cytosol)
   Genes: L234_RS03255 or WP_002294574.1 or upp or L234_RS07450 or WP_002294855.1

4. Peptide-methionine thioredoxin-disulfide S-oxidoreductase
   H2O + Peptide-L-methionine + Oxidized thioredoxin ⇌ Peptide-L-methionine (R)-S-oxide + Reduced thioredoxin  (cytosol)
   Genes: L234_RS07585

Genes: L234_RS05735, L234_RS05740, L234_RS05745, L234_RS05730, WP_002328232.1, L234_RS03255, WP_002294574.1, upp, L234_RS07450, WP_002294855.1, L234_RS07585

Subsystem: Others